A KEGG organism pathway
Organism: Salmonella enterica subsp. arizonae (Prokaryotes > Bacteria > Enterobacteria > Salmonella)
Genes are placed on KEGG's reference pathway by orthology. The organism may not use every step.

[Genes]
  SARI_01070: hypothetical protein [K02345; EC 2.7.7.7]
  SARI_02738: hypothetical protein [K02342; EC 2.7.7.7]
  SARI_02771: hypothetical protein [K02337; EC 2.7.7.7]
  SARI_01791: hypothetical protein [K02341; EC 2.7.7.7]
  SARI_02286: hypothetical protein [K02340; EC 2.7.7.7]
  SARI_03167: hypothetical protein [K02339; EC 2.7.7.7]
  SARI_03808: hypothetical protein [K02338; EC 2.7.7.7]
  SARI_02664: hypothetical protein [K02314; EC 5.6.2.3]
  SARI_03086: hypothetical protein [K02314; EC 5.6.2.3]
  SARI_03432: hypothetical protein [K02314; EC 5.6.2.3]
  SARI_04419: hypothetical protein [K02316; EC 2.7.7.101]
  SARI_03423: hypothetical protein [K03111]
  SARI_02739: hypothetical protein [K03469; EC 3.1.26.4]
  SARI_02772: hypothetical protein [K03470; EC 3.1.26.4]
  SARI_03661: hypothetical protein [K02335; EC 2.7.7.7]
  SARI_00461: hypothetical protein [K01972; EC 6.5.1.2]
  SARI_03901: hypothetical protein [K01972; EC 6.5.1.2]

Name of this pathway: DNA replication - Salmonella enterica subsp. arizonae
KEGG pathway ses03030
Class: Genetic Information Processing > Replication and repair
